One subsystem of Ectocarpus_Saccharina_orthofinder (natJimenez/eukaryo_methods), a genome-scale metabolic model of an organism or community that the file does not name: 3 reactions and 6 genes.

1. dihydrolipoyllysine-residue (2-methylpropanoyl)transferase
   isobutanoyl-CoA + an [apo BCAA dehydrogenase E2 protein] N6-dihydrolipoyl-L-lysine <-> CoA + an [apo BCAA dehydrogenase E2 protein] N6-S-[2-methylpropanoyl]dihydrolipoyl-L-lysine  (cytosol)
   Genes: (CBJ32711.1) or (CBJ32712.1)

2. 3-methyl-2-oxobutanoate dehydrogenase
   H+ + 3-methyl-2-oxobutanoate + an [apo BCAA dehydrogenase E2 protein] N6-lipoyl-L-lysine <-> an [apo BCAA dehydrogenase E2 protein] N6-S-[2-methylpropanoyl]dihydrolipoyl-L-lysine + CO2  (cytosol)
   Genes: (CBN78800.1) or (CBJ32712.1)

3. dihydrolipoamide dehydrogenase
   an [apo BCAA dehydrogenase E2 protein] N6-dihydrolipoyl-L-lysine + NAD+ <-> an [apo BCAA dehydrogenase E2 protein] N6-lipoyl-L-lysine + NADH + H+  (cytosol)
   Genes: (CBN76663.1) or (CBN79667.1) or (CBJ32712.1) or (CBJ29397.1)

Genes: CBN78800.1, CBJ32712.1, CBJ32711.1, CBN76663.1, CBN79667.1, CBJ29397.1

Subsystem: 2-oxoisovalerate decarboxylation to isobutanoyl-CoA